One subsystem of 1496.2021.PATRIC.KEGGprot.bhi (csbl/cdifficile_diet_interactions), a genome-scale metabolic model of an organism or community that the file does not name: 12 reactions and 36 genes.
The model file names no subsystems; reactions are grouped by the subsystem or pathway that their identifiers have in BiGG, VMH, KEGG or MetaCyc, so a group may be only a fragment of its pathway.
The model names genes by KEGG entries, such as cdf:CD630_32290. These are probably homologs, not this organism's own genes.

1. (S)-2,3,4,5-tetrahydropyridine-2,6-dicarboxylate:NAD(P)+ oxidoreductase, EC 1.3.1.26
   tetrahydrodipicolinate + NAD ⇌ Dihydrodipicolinate + NADH + H+  (cytosol)
   Genes: cdf:CD630_32290 or cdf:CD630_32260

2. (S)-2,3,4,5-tetrahydropyridine-2,6-dicarboxylate:NAD(P)+ oxidoreductase, EC 1.3.1.26
   NADP + tetrahydrodipicolinate ⇌ NADPH + H+ + Dihydrodipicolinate  (cytosol)
   Genes: cdf:CD630_32290 or cdf:CD630_32260

3. N-Succinyl-LL-2,6-diaminoheptanedioate amidohydrolase, EC 3.5.1.18
   N-Succinyl-L-2,6-diaminopimelate + H2O ⇌ Succinate + LL-2,6-Diaminopimelate  (cytosol)
   Genes: tli:Tlie_0019 or puf:UFO1_1051 or lacy:A4V08_35160 or pdc:CDIF630_00257 or pbut:DTO10_24865 or pdc:CDIF630_02177 or jeh:EJN90_09380 or plx:CW734_04390 or cdf:CD630_02910 or pub:SAR11_0462

4. N6-Acetyl-LL-2,6-diaminoheptanedioate amidohydrolase, EC 3.5.1.47
   N-acetyl-LL-2,6-diaminopimelate + H2O ⇌ LL-2,6-Diaminopimelate + Acetate  (cytosol)
   Genes: cdf:CD630_32210 or mpz:Marpi_0578

5. DAPE, EC 5.1.1.7
   LL-2,6-Diaminopimelate ⇌ meso-2,6-Diaminopimelate  (cytosol)
   Genes: cdf:CD630_25900

6. DAP-decarboxylase, EC 4.1.1.20
   H+ + meso-2,6-Diaminopimelate → L-Lysine + CO2  (cytosol)
   Genes: caer:CSV91_01285 or cdf:CD630_18080 or cdf:CD630_20530

7. Udp-N-Acetylmuramoyl-L-Alanyl-D-Glutamate:(L)-Meso-2,6-Diaminoheptanedioate Gamma-Ligase (Adp-Forming), EC 6.3.2.13
   ATP + meso-2,6-Diaminopimelate + UDP-N-acetylmuramoyl-L-alanyl-D-glutamate → UDP-N-acetylmuramoyl-L-alanyl-D-gamma-glutamyl-meso-2-6-diaminopimelate + ADP + Phosphate + H+  (cytosol)
   Genes: cdf:CD630_26640

8. UDP-N-acetylmuramoyl-L-alanyl-D-glutamyl-meso-2,6-diaminopimeloyl-D-alanyl-D-alanine synthetase, EC 6.3.2.10, 6.3.2.15
   Ala-Ala + UDP-N-acetylmuramoyl-L-alanyl-D-gamma-glutamyl-meso-2-6-diaminopimelate + ATP ⇌ UDP-N-acetylmuramoyl-L-alanyl-D-glutamyl-6-carboxy-L-lysyl-D-alanyl- D-alanine + ADP + Phosphate + H+  (cytosol)
   Genes: halk:CUU95_12670 or dsf:UWK_01734 or cdf:CD630_26550 or thu:AC731_011185

9. 2-Aminoadipic Aminotransferase, EC 2.6.1.39
   2-Oxoglutarate + L-2-Aminoadipate ⇌ 2-Oxoadipate + L-Glutamate  (cytosol)
   Genes: dgi:Desgi_0526 or pasa:BAOM_4979 or dai:Desaci_2415 or cck:Ccar_08480 or mas:Mahau_2250 or cdf:CD630_36640 or aoe:Clos_1183 or pdc:CDIF630_02666 or roc:HF520_02675 or cdrk:B9W14_12950

10. N-Succinyl-L-2,6-Diaminoheptanedioate:2-Oxoglutarate Amino-Transferase, EC 2.6.1.17
   2-Oxoglutarate + N-Succinyl-L-2,6-diaminopimelate ⇌ N-Succinyl-L-2-amino-6-oxopimelate + L-Glutamate  (cytosol)
   Genes: cdf:CD630_20310

11. Succinyl-Coa:2,3,4,5-Tetrahydropyridine-2,6-Dicarboxylate N-Succinyltransferase, EC 2.3.1.117
   H2O + Succinyl-CoA + tetrahydrodipicolinate ⇌ N-Succinyl-L-2-amino-6-oxopimelate + CoA  (cytosol)
   Genes: cdf:CD630_32270

12. Homocitrate Synthase, EC 2.3.3.14, 4.1.3.21
   H2O + Acetyl-CoA + 2-Oxoglutarate → Homocitrate + CoA + H+  (cytosol)
   Genes: cdf:CD630_08320

Genes: cdf:CD630_32290, cdf:CD630_32260, tli:Tlie_0019, puf:UFO1_1051, lacy:A4V08_35160, pdc:CDIF630_00257, pbut:DTO10_24865, pdc:CDIF630_02177, jeh:EJN90_09380, plx:CW734_04390, cdf:CD630_02910, pub:SAR11_0462, dgi:Desgi_0526, pasa:BAOM_4979, dai:Desaci_2415, cck:Ccar_08480, mas:Mahau_2250, cdf:CD630_36640, aoe:Clos_1183, pdc:CDIF630_02666, roc:HF520_02675, cdrk:B9W14_12950, cdf:CD630_32210, mpz:Marpi_0578, cdf:CD630_25900, halk:CUU95_12670, dsf:UWK_01734, cdf:CD630_26550, thu:AC731_011185, caer:CSV91_01285, cdf:CD630_18080, cdf:CD630_20530, cdf:CD630_20310, cdf:CD630_26640, cdf:CD630_08320, cdf:CD630_32270

Subsystem: Lysine biosynthesis